Inositol phosphate metabolism in Nocardia cyriacigeorgica (strain GUH-2)
Subsystem of Path2Models BMID000000141036, a genome-scale metabolic model of Nocardia cyriacigeorgica (strain GUH-2). It holds 7 reactions and 6 genes.
The model assigns no subsystems; reactions are grouped by the KEGG pathway of their KEGG reaction, so a group may be only a fragment of its pathway. Arrows are two-way because the pipeline did not curate directions.

- glycerone phosphate <-> D-glyceraldehyde 3-phosphate in the intracellular. D-glyceraldehyde-3-phosphate aldose-ketose-isomerase (EC 5.3.1.1), encoded by NOCYR_3475.
- beta-D-glucose 6-phosphate(2-) <-> 1D-myo-inositol 3-phosphate(2-) in the intracellular. 1D-myo-inositol-3-phosphate lyase (isomerizing) (EC 5.5.1.4), encoded by NOCYR_5437.
- H2O + 1D-myo-inositol 3-phosphate(2-) <-> myo-inositol + phosphate in the intracellular. 1D-myo-Inositol 3-phosphate phosphohydrolase (EC 3.1.3.25), encoded by NOCYR_2009 or NOCYR_3653.
- H2O + 1D-myo-inositol 4-phosphate(2-) <-> myo-inositol + phosphate in the intracellular. 1D-myo-Inositol 4-phosphate phosphohydrolase (EC 3.1.3.25), encoded by NOCYR_2009 or NOCYR_3653.
- H2O + 1D-myo-inositol 1-phosphate(2-) <-> myo-inositol + phosphate in the intracellular. 1D-myo-Inositol 1-phosphate phosphohydrolase (EC 3.1.3.25), encoded by NOCYR_2009 or NOCYR_3653.
- CoA + 3-oxopropanoate + NAD(+) <-> NADH(2-) + CO(2) + acetyl-CoA(4-) in the intracellular. 3-Oxopropanoate:NAD+ oxidoreductase (decarboxylating, CoA-acetylating) (EC 1.2.1.-, 1.2.1.18, 1.2.1.27), encoded by NOCYR_1107 or NOCYR_1310.
- CO(2) + acetyl-CoA(4-) + NADPH <-> CoA + 3-oxopropanoate + NADP(+) in the intracellular. 3-Oxopropanoate:NADP+ oxidoreductase (decarboxylating, CoA-acetylating) (EC 1.2.1.-, 1.2.1.18), encoded by NOCYR_1107 or NOCYR_1310.